Pathway: Styrene degradation - Staphylococcus aureus 08BA02176 (LA-MRSA)
KEGG pathway saub00643
Organism: Staphylococcus aureus 08BA02176 (LA-MRSA) (Prokaryotes > Bacteria > Bacilli > Staphylococcus)
Derived from the reference map by orthology, which does not show that the pathway is active here.
Class: Metabolism > Xenobiotics biodegradation and metabolism

Reactions:
  Lactoyl-CoA => (S)-Lactate. Lactoyl-CoA + Acetate <=> (S)-Lactate + Acetyl-CoA (R05508, EC 2.8.3.1). Catalysed by propionate CoA-transferase: C248_0219.
  3-Vinylcatechol => 2-Hydroxy-6-oxoocta-2,4,7-trienoate. 3-Vinylcatechol + Oxygen <=> 2-Hydroxy-6-oxoocta-2,4,7-trienoate (R05404, EC 1.13.11.2). Catalysed by catechol 2,3-dioxygenase: C248_2580, C248_1223.
